KBase model GCF_000164985.3: Peptidoglycan biosynthesis
Organism: Paenibacillus polymyxa SC2
7 reactions and 6 genes.
The model file names no subsystems; reactions are grouped by the subsystem or pathway that their identifiers have in BiGG, VMH, KEGG or MetaCyc, so a group may be only a fragment of its pathway.

reaction | equation | compartment | EC | gene rule | PMID
Undecaprenyl-diphosphate phosphohydrolase | H2O + Bactoprenyl diphosphate => Phosphate + 2 H+ + Undecaprenylphosphate | cytosol | 3.6.1.27 | PPSC2_RS50345 | -
UDPMurAc(oyl-L-Ala-D-gamma-Glu-L-Lys-D-Ala-D-Ala):undecaprenyl-phosphate phospho-N-acetylmuramoyl-pentapeptide-transferase | Undecaprenylphosphate + UDPMurAc(oyl-L-Ala-D-gamma-Glu-L-Lys-D-Ala-D-Ala) <=> UMP + MurAc(oyl-L-Ala-D-gamma-Glu-L-Lys-D-Ala-D-Ala)-diphospho- undecaprenol | cytosol | 2.7.8.13 | PPSC2_RS45335 | -
UDP-N-acetylmuramoyl-L-alanyl-gamma-D-glutamyl-meso-2,6-diaminopimeloyl-D-alanyl-D-alanine:undecaprenyl-phosphate phospho-N-acetylmuramoyl-pentapeptide-transferase | Undecaprenylphosphate + UDP-N-acetylmuramoyl-L-alanyl-D-glutamyl-6-carboxy-L-lysyl-D-alanyl- D-alanine <=> UMP + Undecaprenyl-diphospho-N-acetylmuramoyl-L-alanyl-D-glutamyl-meso-2-6-diaminopimeloyl-D-alanyl-D-alanine | cytosol | 2.7.8.13 | PPSC2_RS45335 | -
UDP-N-acetyl-D-glucosamine:undecaprenyl-diphospho-N-acetylmuramoyl-L-alanyl-gamma-D-glutamyl-meso-2,6-diaminopimeloyl-D-alanyl-D-alanine 4-beta-N-acetylglucosaminlytransferase | UDP-N-acetylglucosamine + Undecaprenyl-diphospho-N-acetylmuramoyl-L-alanyl-D-glutamyl-meso-2-6-diaminopimeloyl-D-alanyl-D-alanine <=> UDP + Undecaprenyl-diphospho-N-acetylmuramoyl--N-acetylglucosamine-L-ala-D-glu-meso-2-6-diaminopimeloyl-D-ala-D-ala | cytosol | 2.4.1.227 | PPSC2_RS45320 and PPSC2_RS31610 | -
Undecaprenyl-diphospho-N-acetylmuramoyl-(N-acetylglucosamine)- | ATP + NH3 + Undecaprenyl-diphospho-N-acetylmuramoyl--N-acetylglucosamine-L-ala-D-glu-meso-2-6-diaminopimeloyl-D-ala-D-ala => ADP + Phosphate + H+ + Undecaprenyl-diphospho-N-acetylmuramoyl-(N-acetylglucosamine)-L-alanyl-D-glutaminyl-meso-2,6-diaminopimeloyl-D-alanyl-D-alanine | cytosol | 6.3.1.2 | PPSC2_RS36050 and PPSC2_RS42640 | -
UDP-N-acetyl-D-glucosamine:N-acetyl-alpha-D-muramyl(oyl-L-Ala-gamma-D-Glu-L-Lys-D-Ala-D-Ala)-diphosphoundecaprenol 4-beta-N-acetylglucosaminlytransferase | UDP-N-acetylglucosamine + MurAc(oyl-L-Ala-D-gamma-Glu-L-Lys-D-Ala-D-Ala)-diphospho- undecaprenol <=> UDP + Undecaprenyl-diphospho-N-acetylmuramoyl-(N-acetylglucosamine)-L-alanyl-gamma-D-glutamyl-L-lysyl-D-alanyl-D-alanine | cytosol | 2.4.1.227 | PPSC2_RS45320 and PPSC2_RS31610 | -
Undecaprenyl-diphospho-N-acetylmuramoyl-(N-acetylglucosamine)-L-alanyl-gamma-D-glutamyl-L-lysyl-D-alanyl-D-alanine:ammonia ligase (ADP-forming) | ATP + NH3 + Undecaprenyl-diphospho-N-acetylmuramoyl-(N-acetylglucosamine)-L-alanyl-gamma-D-glutamyl-L-lysyl-D-alanyl-D-alanine => ADP + Phosphate + H+ + Undecaprenyl-diphospho-N-acetylmuramoyl-(N-acetylglucosamine)-L-alanyl-D-isoglutaminyl-L-lysyl-D-alanyl-D-alanine | cytosol | 6.3.5.- | PPSC2_RS36050 and PPSC2_RS42640 | -